One subsystem of CAG-269_sp904419495 (ParkinsonLab/Chicken_microbiome), a genome-scale metabolic model of an organism or community that the file does not name: 3 reactions and 1 gene.

1. 3-oxoadipate:NAD+ oxidoreductase, EC 1.3.1.32
   H+ + NADH + Maleylacetate -> NAD + 3-Oxoadipate  (cytosol)
   Genes: k141_285_1453_29

2. 3-oxoadipate:NADP+ oxidoreductase, EC 1.3.1.32
   H+ + NADPH + Maleylacetate -> NADP + 3-Oxoadipate  (cytosol)
   Genes: k141_285_1453_29

3. maleylacetate reductase, EC 1.3.1.32
   H+ + NADH + 5-Methylmaleylacetate -> NAD + 2-Methyl-3-oxoadipate  (cytosol)
   Genes: k141_285_1453_29

Subsystem: 3,5-dichlorocatechol degradation